Riboflavin metabolism in Chlamydia pneumoniae TW-183
Subsystem of 182082.4 (emmamglass/ProbioticsAndWomensHealth), a genome-scale metabolic model of Chlamydia pneumoniae TW-183. It holds 9 reactions and 7 genes.
The model file names no subsystems; reactions are grouped by the subsystem or pathway that their identifiers have in BiGG, VMH, KEGG or MetaCyc, so a group may be only a fragment of its pathway.
The model names genes by KEGG entries, such as cpn:CPn0872. These are probably homologs, not this organism's own genes.

1. 3,4-Dihydroxy-2-butanone 4-phosphate synthase (rxn32814_c), EC 4.1.99.12
   D-Ribulose5-phosphate => Formate + H+ + 3-4-dihydroxy-2-butanone4-phosphate  (cytosol)
   Genes: cpn:CPn0872

2. 5-amino-6-(D-ribitylamino)uracil butanedionetransferase (rxn32021_c), EC 2.5.1.78
   4--1-D-Ribitylamino-5-aminouracil + 3-4-dihydroxy-2-butanone4-phosphate => 6-7-Dimethyl-8--1-D-ribityllumazine + 2 H2O + Phosphate + H+  (cytosol)
   Genes: cpn:CPn0873

3. 6,7-Dimethyl-8-(1-D-ribityl)lumazine:6,7-dimethyl-8-(1-D-ribityl) (rxn32591_c), EC 2.5.1.9
   H+ + 2 6-7-Dimethyl-8--1-D-ribityllumazine => Riboflavin + 4--1-D-Ribitylamino-5-aminouracil  (cytosol)
   Genes: cpn:CPn0532

4. ATP:riboflavin 5'-phosphotransferase (rxn32424_c), EC 2.7.1.26
   ATP + Riboflavin <=> FMN + ADP  (cytosol)
   Genes: cpt:CpB0331 or sbr:SY1_23010

5. ATP:FMN adenylyltransferase (rxn33129_c), EC 2.7.7.2
   ATP + FMN => PPi + FAD  (cytosol)
   Genes: cpt:CpB0331 or sbr:SY1_23010

6. GTP 7,8-8,9-dihydrolase (diphosphate-forming) (rxn32287_c), EC 3.5.4.25
   3 H2O + GTP => 2,5-Diamino-6-(5'-phosphoribosylamino)-4-pyrimidineone + PPi + Formate + 3 H+  (cytosol)
   Genes: cpn:CPn0872

7. 2,5-Diamino-6-hydroxy-4-(5-phosphoribosylamino)-pyrimidine 2-aminohydrolase (rxn32932_c), EC 3.5.4.26
   H2O + H+ + 2,5-Diamino-6-(5'-phosphoribosylamino)-4-pyrimidineone => 5-Amino-6--5-phosphoribosylaminouracil + NH3  (cytosol)
   Genes: cpn:CPn0871

8. 5-Amino-6-(5-Phosphoribitylamino)Uracil:Nadp+ 1'-Oxidoreductase (rxn33143_c), EC 1.1.1.193
   5-Amino-6--5-phosphoribitylaminouracil + NADP <=> NADPH + H+ + 5-Amino-6--5-phosphoribosylaminouracil  (cytosol)
   Genes: cpn:CPn0871

9. 5-amino-6-(5-phosphoribitylamino)uracil phosphatase (rxn31834_c), EC 3.1.3.-, 3.1.3.104
   H2O + 5-Amino-6--5-phosphoribitylaminouracil => Phosphate + 4--1-D-Ribitylamino-5-aminouracil  (cytosol)
   Genes: efc:EFAU004_02530